Latilactobacillus_sakei_ELA214064__testmultiplegenomes_RAST_fbamodel_SEED_model (TheMEMOLab/SalmonMicrobialGenomeAtlas_SMGA), a genome-scale metabolic model of Latilactobacillus sakei: subsystems with one or two reactions
The model file names no subsystems; reactions are grouped by the subsystem or pathway that their identifiers have in BiGG, VMH, KEGG or MetaCyc, so a group may be only a fragment of its pathway.

glycerol-3-phosphate to cytochrome bo oxidase electron transfer
1. sn glycerol 3 phosphate ubiquinone 8 oxidoreductase (rxn08556_c0), EC 1.1.5.3, 1.1.99.5
   Glycerol-3-phosphate + Ubiquinone-8 => Glycerone-phosphate + Ubiquinol-8  (cytosol_0)
   Genes: Latilactobacillus_sakei_ELA214064__testmultiplegenomes.RAST.CDS.982
2. anaerobic glycerol 3 phosphate dehydrogenase (rxn08558_c0), EC 1.1.5.3, 1.1.99.5
   Glycerol-3-phosphate + 2-Demethylmenaquinone 8 => Glycerone-phosphate + 2-Demethylmenaquinol 8  (cytosol_0)
   Genes: Latilactobacillus_sakei_ELA214064__testmultiplegenomes.RAST.CDS.982

(aminomethyl)phosphonate degradation
1. diphosphate phosphohydrolase (rxn00001_c0), EC 3.6.1.1
   H2O + PPi => 2 Phosphate + H+  (cytosol_0)
   Genes: Latilactobacillus_sakei_ELA214064__testmultiplegenomes.RAST.CDS.647

Taurine and hypotaurine metabolism
1. ATP:acetate phosphotransferase (rxn00225_c0), EC 2.7.2.1, 2.7.2.15
   ATP + Acetate <=> ADP + Acetylphosphate  (cytosol_0)
   Genes: Latilactobacillus_sakei_ELA214064__testmultiplegenomes.RAST.CDS.1179 or Latilactobacillus_sakei_ELA214064__testmultiplegenomes.RAST.CDS.1530 or Latilactobacillus_sakei_ELA214064__testmultiplegenomes.RAST.CDS.323
2. acetyl CoA phosphate acetyltransferase (rxn00173_c0), EC 2.3.1.8
   Phosphate + Acetyl-CoA <=> CoA + Acetylphosphate  (cytosol_0)
   Genes: Latilactobacillus_sakei_ELA214064__testmultiplegenomes.RAST.CDS.276

Phenylalanine metabolism
1. acetaldehyde:NAD+ oxidoreductase (CoA-acetylating) (rxn00171_c0), EC 1.2.1.10
   NAD + CoA + Acetaldehyde <=> NADH + Acetyl-CoA + H+  (cytosol_0)
   Genes: (Latilactobacillus_sakei_ELA214064__testmultiplegenomes.RAST.CDS.692 or Latilactobacillus_sakei_ELA214064__testmultiplegenomes.RAST.CDS.1642 or Latilactobacillus_sakei_ELA214064__testmultiplegenomes.RAST.CDS.1314 or Latilactobacillus_sakei_ELA214064__testmultiplegenomes.RAST.CDS.1144 or Latilactobacillus_sakei_ELA214064__testmultiplegenomes.RAST.CDS.1905) or Latilactobacillus_sakei_ELA214064__testmultiplegenomes.RAST.CDS.1314
2. L-Phenylalanine:2-oxoglutarate aminotransferase (rxn00493_c0), EC 2.6.1.1, 2.6.1.5, 2.6.1.57
   2-Oxoglutarate + L-Phenylalanine <=> L-Glutamate + Phenylpyruvate  (cytosol_0)
   Genes: Latilactobacillus_sakei_ELA214064__testmultiplegenomes.RAST.CDS.268 or Latilactobacillus_sakei_ELA214064__testmultiplegenomes.RAST.CDS.1320

Fatty Acid Degradation
1. Acetyl-CoA:acetyl-CoA C-acetyltransferase (rxn00178_c0), EC 2.3.1.9
   2 Acetyl-CoA => CoA + Acetoacetyl-CoA  (cytosol_0)
   Genes: Latilactobacillus_sakei_ELA214064__testmultiplegenomes.RAST.CDS.134 or Latilactobacillus_sakei_ELA214064__testmultiplegenomes.RAST.CDS.134

glycerol degradation I
1. glycerol transport in/out via diffusion reversible (rxn05581_c0)
   Glycerol [cytosol_0] <=> Glycerol [extracellular_0]
   Genes: Latilactobacillus_sakei_ELA214064__testmultiplegenomes.RAST.CDS.1841 or Latilactobacillus_sakei_ELA214064__testmultiplegenomes.RAST.CDS.441 or Latilactobacillus_sakei_ELA214064__testmultiplegenomes.RAST.CDS.981

Riboflavin metabolism
1. ATP:riboflavin 5'-phosphotransferase (rxn00392_c0), EC 2.7.1.26
   ATP + Riboflavin <=> ADP + FMN + H+  (cytosol_0)
   Genes: Latilactobacillus_sakei_ELA214064__testmultiplegenomes.RAST.CDS.391
2. ATP:FMN adenylyltransferase (rxn00122_c0), EC 2.7.7.2
   ATP + FMN => PPi + FAD  (cytosol_0)
   Genes: Latilactobacillus_sakei_ELA214064__testmultiplegenomes.RAST.CDS.391

Carbon fixation in photosynthetic organisms
1. Sedoheptulose 1,7-bisphosphate D-glyceraldehyde-3-phosphate-lyase (rxn01334_c0), EC 4.1.2.-, 4.1.2.13
   Sedoheptulose 1,7-bisphosphate <=> Glycerone-phosphate + D-Erythrose4-phosphate  (cytosol_0)
   Genes: Latilactobacillus_sakei_ELA214064__testmultiplegenomes.RAST.CDS.87
2. D fructose 6 phosphate D erythrose 4 phosphate lyase adding phosphate acetyl phosphate forming (rxn00548_c0), EC 4.1.2.22
   Phosphate + D-fructose-6-phosphate <=> H2O + Acetylphosphate + D-Erythrose4-phosphate  (cytosol_0)
   Genes: Latilactobacillus_sakei_ELA214064__testmultiplegenomes.RAST.CDS.1879

1,3-propanediol biosynthesis (engineered)
1. D-glucose transport in via proton symport (rxn05573_c0)
   D-Glucose [extracellular_0] + H+ [extracellular_0] => D-Glucose [cytosol_0] + H+ [cytosol_0]
   Genes: Latilactobacillus_sakei_ELA214064__testmultiplegenomes.RAST.CDS.410

Carbon fixation pathways in prokaryotes
1. propanoyl CoA NADP plus 2 oxidoreductase (rxn00668_c0), EC 1.3.1.-, 1.3.1.84
   NADPH + Acrylyl-CoA <=> NADP + Propionyl-CoA  (cytosol_0)
   Genes: Latilactobacillus_sakei_ELA214064__testmultiplegenomes.RAST.CDS.255

superoxide radicals degradation
1. Superoxide:superoxide oxidoreductase (rxn00206_c0), EC 1.15.1.1
   O2 + H2O2 => 2 H+ + 2 O2-  (cytosol_0)
   Genes: Latilactobacillus_sakei_ELA214064__testmultiplegenomes.RAST.CDS.1724

ATP biosynthesis
1. F1 ATPase (rxn08173_c0), EC 3.6.3.14, 7.1.2.2
   ADP [cytosol_0] + Phosphate [cytosol_0] + 4 H+ [extracellular_0] <=> H2O [cytosol_0] + ATP [cytosol_0] + 3 H+ [cytosol_0]
   Genes: Latilactobacillus_sakei_ELA214064__testmultiplegenomes.RAST.CDS.480 or (Latilactobacillus_sakei_ELA214064__testmultiplegenomes.RAST.CDS.484 and Latilactobacillus_sakei_ELA214064__testmultiplegenomes.RAST.CDS.483 and Latilactobacillus_sakei_ELA214064__testmultiplegenomes.RAST.CDS.486 and Latilactobacillus_sakei_ELA214064__testmultiplegenomes.RAST.CDS.482 and Latilactobacillus_sakei_ELA214064__testmultiplegenomes.RAST.CDS.485) or Latilactobacillus_sakei_ELA214064__testmultiplegenomes.RAST.CDS.479

superpathway of methylglyoxal degradation
1. D-lactate dehydrogenase (rxn08783_c0), EC 1.1.-.-, 1.1.2.4, 1.1.5.-
   D-Lactate + Ubiquinone-8 => Pyruvate + Ubiquinol-8  (cytosol_0)
   Genes: Latilactobacillus_sakei_ELA214064__testmultiplegenomes.RAST.CDS.378

aerobic respiration I (cytochrome c)
1. dihydronicotinamide adenine dinucleotide coenzyme Q reductase (rxn08975_c0), EC 1.6.5.2, 1.6.5.3, 1.6.5.9
   NADH + H+ + Ubiquinone-8 => NAD + Ubiquinol-8  (cytosol_0)
   Genes: Latilactobacillus_sakei_ELA214064__testmultiplegenomes.RAST.CDS.225 or (Latilactobacillus_sakei_ELA214064__testmultiplegenomes.RAST.CDS.1379 or Latilactobacillus_sakei_ELA214064__testmultiplegenomes.RAST.CDS.1484) or Latilactobacillus_sakei_ELA214064__testmultiplegenomes.RAST.CDS.1473

sedoheptulose bisphosphate bypass
1. ATP:Sedoheptulose 7-phosphate 1-phosphotransferase (rxn01343_c0), EC 2.7.1.11
   ATP + Sedoheptulose7-phosphate => ADP + H+ + Sedoheptulose 1,7-bisphosphate  (cytosol_0)
   Genes: Latilactobacillus_sakei_ELA214064__testmultiplegenomes.RAST.CDS.578

pentose phosphate pathway (oxidative branch) I
1. D glucose 6 phosphate NADP plus 1 oxidoreductase (rxn00604_c0), EC 1.1.1.363, 1.1.1.49
   NADP + D-glucose-6-phosphate => NADPH + H+ + 6-phospho-D-glucono-1-5-lactone  (cytosol_0)
   Genes: Latilactobacillus_sakei_ELA214064__testmultiplegenomes.RAST.CDS.1312

Butanoate metabolism
1. R Butane 2 3 diol NAD plus oxidoreductase (rxn39373_c0), EC 1.1.1.4
   NAD + BDOH <=> NADH + H+ + (-)-acetoin  (cytosol_0)
   Genes: Latilactobacillus_sakei_ELA214064__testmultiplegenomes.RAST.CDS.1876
2. S 2 Hydroxy 2 methyl 3 oxobutanoate carboxy lyase (rxn15383_c0), EC 4.1.1.5
   H+ + (2S)-2-hydroxy-2-methyl-3-oxobutanoate => CO2 + (-)-acetoin  (cytosol_0)
   Genes: Latilactobacillus_sakei_ELA214064__testmultiplegenomes.RAST.CDS.637

methanogenesis from H2 and CO2
1. rxn46184_c0, EC 1.2.7.12
   H2O + Formyl-methanofurans + 2 Oxidizedferredoxin <=> CO2 + H+ + Methanofurans + 2 Reducedferredoxin  (cytosol_0)
   Genes: Latilactobacillus_sakei_ELA214064__testmultiplegenomes.RAST.CDS.1604 or Latilactobacillus_sakei_ELA214064__testmultiplegenomes.RAST.CDS.1605

Biosynthesis of siderophore group nonribosomal peptides
1. Isochorismate pyruvate-hydrolase (rxn02177_c0), EC 3.3.2.1
   H2O + Isochorismate => Pyruvate + 2,3-Dihydroxy-2,3-dihydrobenzoate  (cytosol_0)
   Genes: Latilactobacillus_sakei_ELA214064__testmultiplegenomes.RAST.CDS.1452 or Latilactobacillus_sakei_ELA214064__testmultiplegenomes.RAST.CDS.1550

Nitrogen metabolism
1. carbamate hydro-lyase (rxn05064_c0), EC 3.5.1.110, 4.2.1.104
   2 H+ + Carbamate => CO2 + NH3  (cytosol_0)
   Genes: unknown gene
2. carbonate hydro lyase carbon dioxide forming (rxn00102_c0), EC 4.2.1.1
   CO2 + H2O => H+ + H2CO3  (cytosol_0)
   Genes: unknown gene

Inositol phosphate metabolism
1. 1D myo Inositol 1 phosphate phosphohydrolase (rxn00881_c0), EC 3.1.3.25
   H2O + Inositol 1-phosphate => Phosphate + L-Inositol  (cytosol_0)
   Genes: Latilactobacillus_sakei_ELA214064__testmultiplegenomes.RAST.CDS.532
2. 1D myo Inositol 4 phosphate phosphohydrolase (rxn00882_c0), EC 3.1.3.25
   H2O + Inositol 4-phosphate => Phosphate + L-Inositol  (cytosol_0)
   Genes: Latilactobacillus_sakei_ELA214064__testmultiplegenomes.RAST.CDS.532

poly(ribitol phosphate) wall teichoic acid biosynthesis I (B. subtilis)
1. UDP N acetyl D mannosamine N acetyl beta D glucosaminyldiphosphoundecaprenol beta 1 4 N acetylmannosaminyltransferase (rxn03852_c0), EC 2.4.1.187
   UDP-N-acetyl-D-mannosamine + Undecaprenyl diphospho N-acetyl-glucosamine <=> UDP + N-Acetyl-beta-D-mannosaminyl-1,4-N-acetyl-D- glucosaminyldiphosphoundecaprenol  (cytosol_0)
   Genes: Latilactobacillus_sakei_ELA214064__testmultiplegenomes.RAST.CDS.113 or Latilactobacillus_sakei_ELA214064__testmultiplegenomes.RAST.CDS.41

Phosphonate and phosphinate metabolism
1. (2-Aminoethyl)phosphonate:pyruvate aminotransferase (rxn02900_c0), EC 2.6.1.37
   Pyruvate + Ciliatine <=> L-Alanine + Phosphonoacetaldehyde  (cytosol_0)
   Genes: Latilactobacillus_sakei_ELA214064__testmultiplegenomes.RAST.CDS.1182
2. 2-Phosphonoacetaldehyde phosphonohydrolase (rxn00537_c0), EC 3.11.1.1
   H2O + Phosphonoacetaldehyde => Phosphate + H+ + Acetaldehyde  (cytosol_0)
   Genes: Latilactobacillus_sakei_ELA214064__testmultiplegenomes.RAST.CDS.1183

Synthesis and degradation of ketone bodies
1. acetyl CoA acetoacetyl CoA C acetyltransferase thioester hydrolysing carboxymethyl forming (rxn01454_c0), EC 2.3.3.10, 4.1.3.5
   H2O + Acetyl-CoA + Acetoacetyl-CoA => CoA + H+ + HMG-CoA  (cytosol_0)
   Genes: Latilactobacillus_sakei_ELA214064__testmultiplegenomes.RAST.CDS.136

Lipoic acid metabolism
1. ATP:lipoate adenylyltransferase (rxn07584_c0), EC 2.7.7.63
   ATP + Lipoate => PPi + Lipoyl-AMP  (cytosol_0)
   Genes: Latilactobacillus_sakei_ELA214064__testmultiplegenomes.RAST.CDS.684
2. ATP:lipoate adenylyltransferase (rxn15699_c0), EC 2.7.7.63
   ATP + (R)-Lipoic acid => PPi + Lipoyl-AMP  (cytosol_0)
   Genes: Latilactobacillus_sakei_ELA214064__testmultiplegenomes.RAST.CDS.684

Lysine degradation
1. 6-Amino-2-oxohexanoate cyclation (rxn02916_c0)
   2-Oxo-6-aminocaproate => H2O + H+ + delta1-Piperideine-2-carboxylate  (cytosol_0)
   Genes: unknown gene

rubber biosynthesis
1. Farnesyl diphosphate Isopentenyl diphosphate farnesyl cistransferase (rxn03843_c0), EC 2.5.1.-
   Isopentenyldiphosphate + Farnesyldiphosphate => PPi + H+ + trans,trans,cis-Geranylgeranyl diphosphate  (cytosol_0)
   Genes: Latilactobacillus_sakei_ELA214064__testmultiplegenomes.RAST.CDS.358

Starch and sucrose metabolism
1. alpha,alpha-Trehalose-6-phosphate phosphoglucohydrolase (rxn00606_c0), EC 3.2.1.122, 3.2.1.93
   H2O + Trehalose 6-phosphate <=> D-Glucose + D-glucose-6-phosphate  (cytosol_0)
   Genes: Latilactobacillus_sakei_ELA214064__testmultiplegenomes.RAST.CDS.415
2. cellobiose glucohydrolase (rxn00222_c0), EC 3.2.1.21, 3.2.1.74
   H2O + CELB => 2 D-Glucose  (cytosol_0)
   Genes: Latilactobacillus_sakei_ELA214064__testmultiplegenomes.RAST.CDS.442

glycerol degradation V
1. Phosphoenolpyruvate:glycerone phosphotransferase (rxn00745_c0), EC 2.7.1.121
   Phosphoenolpyruvate + Glycerone <=> Pyruvate + Glycerone-phosphate  (cytosol_0)
   Genes: Latilactobacillus_sakei_ELA214064__testmultiplegenomes.RAST.CDS.156

heterolactic fermentation
1. rxn11040 (rxn11040_c0), EC 1.1.1.343, 1.1.1.44
   NAD + 6-Phospho-D-gluconate => NADH + CO2 + D-Ribulose5-phosphate  (cytosol_0)
   Genes: Latilactobacillus_sakei_ELA214064__testmultiplegenomes.RAST.CDS.1870 or Latilactobacillus_sakei_ELA214064__testmultiplegenomes.RAST.CDS.235

D-Alanine metabolism
1. alanine racemase (rxn00283_c0), EC 5.1.1.1
   L-Alanine <=> D-Alanine  (cytosol_0)
   Genes: Latilactobacillus_sakei_ELA214064__testmultiplegenomes.RAST.CDS.1235 or Latilactobacillus_sakei_ELA214064__testmultiplegenomes.RAST.CDS.836
2. D-AlanineD-Alanine ligase (ADP-forming) (rxn00851_c0), EC 6.3.2.4
   ATP + 2 D-Alanine => ADP + Phosphate + H+ + Ala-Ala  (cytosol_0)
   Genes: Latilactobacillus_sakei_ELA214064__testmultiplegenomes.RAST.CDS.885

Vitamin B6 metabolism
1. ATP:pyridoxal 5'-phosphotransferase (rxn00124_c0), EC 2.7.1.35
   ATP + Pyridoxal => ADP + Pyridoxal phosphate + H+  (cytosol_0)
   Genes: Latilactobacillus_sakei_ELA214064__testmultiplegenomes.RAST.CDS.267
2. ATP:pyridoxal 5'-phosphotransferase (rxn01807_c0), EC 2.7.1.35
   ATP + PM => ADP + H+ + Pyridoxamine phosphate  (cytosol_0)
   Genes: Latilactobacillus_sakei_ELA214064__testmultiplegenomes.RAST.CDS.267

Valine, leucine and isoleucine biosynthesis
1. 2-Oxo-4-methyl-3-carboxypentanoate decarboxylation (rxn01208_c0)
   H+ + 2-isopropyl-3-oxosuccinate => CO2 + 4MOP  (cytosol_0)
   Genes: unknown gene
2. pyruvate 2 oxobutanoate acetaldehydetransferase decarboxylating (rxn08043_c0), EC 2.2.1.6
   Pyruvate + H+ + 2-Oxobutyrate => CO2 + 2-Aceto-2-hydroxybutanoate  (cytosol_0)
   Genes: Latilactobacillus_sakei_ELA214064__testmultiplegenomes.RAST.CDS.636

Tryptophan metabolism
1. rxn02989 (rxn02989_c0)
   2-Amino-3-carboxymuconate semialdehyde => H2O + Quinolinate  (cytosol_0)
   Genes: unknown gene

Sulfur metabolism
1. adenosine 3 5 bisphosphate sulfite oxidized thioredoxin oxidoreductase 3 phosphoadenosine 5 phosphosulfate forming (rxn05239_c0), EC 1.8.4.8
   3-phosphoadenylylsulfate + trdrd => Adenosine 3-5-bisphosphate + H+ + Sulfite + trdox  (cytosol_0)
   Genes: Latilactobacillus_sakei_ELA214064__testmultiplegenomes.RAST.CDS.1299 or Latilactobacillus_sakei_ELA214064__testmultiplegenomes.RAST.CDS.1943

enterobacterial common antigen biosynthesis
1. UDP N acetyl D glucosamine undecaprenyl phosphate N acetyl D glucosamine phosphotransferase (rxn08040_c0), EC 2.7.8.33
   UDP-N-acetylglucosamine + Undecaprenylphosphate <=> UMP + Undecaprenyl diphospho N-acetyl-glucosamine  (cytosol_0)
   Genes: Latilactobacillus_sakei_ELA214064__testmultiplegenomes.RAST.CDS.1589

Valine, leucine and isoleucine degradation
1. acetyl CoA propanoyl CoA 2 C acetyltransferase (rxn00676_c0), EC 2.3.1.16, 2.3.1.9
   Acetyl-CoA + Propionyl-CoA <=> CoA + 2-Methylacetoacetyl-CoA  (cytosol_0)
   Genes: Latilactobacillus_sakei_ELA214064__testmultiplegenomes.RAST.CDS.134

Benzoate degradation
1. 4-Carboxymuconolactone carboxy-lyase (rxn02483_c0), EC 4.1.1.44
   H+ + 4-Carboxymuconolactone => CO2 + 3-oxoadipate-enol-lactone  (cytosol_0)
   Genes: Latilactobacillus_sakei_ELA214064__testmultiplegenomes.RAST.CDS.424

9-decynoate biosynthesis
1. acyl-[acyl-carrier-protein] synthetase  (n-C10:0) (rxn08021_c0), EC 6.2.1.20
   ATP + Decanoate + ACP => PPi + AMP + H+ + Decanoyl-ACP  (cytosol_0)
   Genes: Latilactobacillus_sakei_ELA214064__testmultiplegenomes.RAST.CDS.1816 or Latilactobacillus_sakei_ELA214064__testmultiplegenomes.RAST.CDS.930

thiamine diphosphate biosynthesis I (E. coli)
1. thiamin phosphate synthase (rxn23043_c0), EC 2.5.1.3
   2 H+ + 4-Amino-2-methyl-5-diphosphomethylpyrimidine + (2R,5Z)-4-methyl-5-[2-(phosphonatooxy)ethylidene]-2,5-dihydro-1,3-thiazole-2-carboxylate => CO2 + PPi + Thiamine phosphate  (cytosol_0)
   Genes: Latilactobacillus_sakei_ELA214064__testmultiplegenomes.RAST.CDS.878

base-degraded thiamine salvage
1. 4-amino-5-aminomethyl-2-methylpyrimidine aminohydrolase (rxn16839_c0), EC 3.5.99.2
   H2O + H+ + (4-amino-2-methylpyrimidin-5-yl)methanaminium <=> NH3 + Toxopyrimidine  (cytosol_0)
   Genes: Latilactobacillus_sakei_ELA214064__testmultiplegenomes.RAST.CDS.516 or Latilactobacillus_sakei_ELA214064__testmultiplegenomes.RAST.CDS.517

L-lysine degradation VII
1. RXN-8243 (rxn24718_c0)
   H2O2 + 2-Oxo-6-aminocaproate => H2O + CO2 + 5-Aminopentanoate  (cytosol_0)
   Genes: unknown gene

prenylated FMNH2 biosynthesis
1. rxn46694_c0, EC 2.5.1.129
   FMNH2 + DMAP <=> Phosphate + 3,3,4,5-tetramethyl-7-[(2S,3S,4R)-2,3,4-trihydroxy-5-(phosphonatooxy)pentyl]-2,3-dihydro-1H,7H-naphtho[1,8-fg]pteridine-9,11(8H,10H)-dione  (cytosol_0)
   Genes: Latilactobacillus_sakei_ELA214064__testmultiplegenomes.RAST.CDS.1087

pyruvate fermentation to acetate and lactate I
1. pyruvate:NAD+ 2-oxidoreductase (CoA-acetylating) (rxn00154_c0), EC 1.2.1.-, 1.2.1.M10, 1.2.4.1
   NAD + CoA + Pyruvate => NADH + CO2 + Acetyl-CoA  (cytosol_0)
   Genes: Latilactobacillus_sakei_ELA214064__testmultiplegenomes.RAST.CDS.527 or Latilactobacillus_sakei_ELA214064__testmultiplegenomes.RAST.CDS.528 or Latilactobacillus_sakei_ELA214064__testmultiplegenomes.RAST.CDS.530 or Latilactobacillus_sakei_ELA214064__testmultiplegenomes.RAST.CDS.529

iron reduction and absorption
1. Fe2 plus NAD plus oxidoreductase (rxn00068_c0), EC 1.16.1.7
   NAD + 2 Fe2+ + H+ <=> 2 fe3 + NADH  (cytosol_0)
   Genes: unknown gene

long-chain fatty acid activation
1. acyl coenzyme A ligase (rxn05736_c0), EC 6.2.1.3
   ATP + Myristic acid + CoA => Myristoyl-CoA + PPi + H+ + AMP  (cytosol_0)
   Genes: unknown gene

Lipid A-core biosynthesis (E. coli K-12)
1. heptosyltransferase I (LPS core synthesis) (rxn08710_c0), EC 2.4.-.-
   ADP-L-glycero-D-manno-heptose + 3 H+ + kdo2-lipid a => heptosyl-kdo2-lipidA + ADP  (cytosol_0)
   Genes: unknown gene
2. heptosyltransferase II (LPS core synthesis) (rxn08711_c0), EC 2.-.-.-
   heptosyl-kdo2-lipidA + ADP-L-glycero-D-manno-heptose => ADP + heptosyl-heptosyl-kdo2-lipidA  (cytosol_0)
   Genes: unknown gene

superpathway of chorismate metabolism
1. 1,4-dihydroxy-2-naphthoate octaprenyltransferase (rxn08333_c0), EC 2.5.1.74
   Farnesylfarnesylgeraniol + 1-4-Dihydroxy-2-naphthoate => CO2 + 2-Demethylmenaquinol 8 + PPi  (cytosol_0)
   Genes: unknown gene
2. S-adenosylmethione:2-demthylmenaquinole methyltransferase (menaquinone 8) (rxn08130_c0), EC 2.1.1.163
   S-Adenosyl-L-methionine + 2-Demethylmenaquinol 8 => Menaquinol 8 + H+ + S-Adenosyl-homocysteine  (cytosol_0)
   Genes: unknown gene